Cardiolipin Biosynthesis CL(14:0/21:0/i-24:0/i-24:0) (SMP0632764)

Organism: Rattus norvegicus
Category: Metabolite Pathway / Metabolic
Propagated by homology from SMP0202485

Summary
Cardiolipin (CL) is an important component of the inner mitochondrial membrane where it constitutes about 20% of the total lipid composition. It is essential for the optimal function of numerous enzymes that are involved in mitochondrial energy metabolism (Wikipedia). Cardiolipin biosynthesis occurs mainly in the mitochondria, but there also exists an alternative synthesis route for CDP-diacylglycerol that takes place in the endoplasmic reticulum. This second route may supplement this pathway. All membrane-localized enzymes are coloured dark green in the image. First, dihydroxyacetone phosphate (or glycerone phosphate) from glycolysis is used by the cytosolic enzyme glycerol-3-phosphate dehydrogenase [NAD(+)] to synthesize sn-glycerol 3-phosphate. Second, the mitochondrial outer membrane enzyme glycerol-3-phosphate acyltransferase esterifies an acyl-group to the sn-1 position of sn-glycerol 3-phosphate to form 1-acyl-sn-glycerol 3-phosphate (lysophosphatidic acid or LPA). Third, the enzyme 1-acyl-sn-glycerol-3-phosphate acyltransferase converts LPA into phosphatidic acid (PA or 1,2-diacyl-sn-glycerol 3-phosphate) by esterifying an acyl-group to the sn-2 position of the glycerol backbone. PA is then transferred to the inner mitochondrial membrane to continue cardiolipin synthesis. Fourth, magnesium-dependent phosphatidate cytidylyltransferase catalyzes the conversion of PA into CDP-diacylglycerol. Fifth, CDP-diacylglycerol--glycerol-3-phosphate 3-phosphatidyltransferase synthesizes phosphatidylglycerophosphate (PGP). Sixth, phosphatidylglycerophosphatase and protein-tyrosine phosphatase dephosphorylates PGP to form phosphatidylglycerol (PG). Last, cardiolipin synthase catalyzes the synthesis of cardiolipin by transferring a phosphatidyl group from a second CDP-diacylglycerol to PG. It requires a divalent metal cation cofactor.

References
PMID 15057822, PMID 22673903